Reactions with no subsystem in Escherichia coli (genome 562.28696) (part 3 of 4)
Subsystem of BiGGr 562_28696, a genome-scale metabolic model of Escherichia coli (genome 562.28696). It holds 576 reactions and 249 genes.

- acetyl-CoA(4-) + L-phenylalanine zwitterion -> Ecoli_panGEMs__C03519 + coenzyme A(4-) in the cytosol. acetyl-CoA:L-phenylalanine N-acetyltransferase, encoded by KGIMLKEO_02444.
- acetyl-CoA(4-) + Rhamanosyl-N-acetylglucosamyl-undecaprenyl diphosphate -> O-acetyl-rhamanosyl-N-acetylglucosamyl-undecaprenyl diphosphate + coenzyme A(4-) in the cytosol. Rhamanosyl-N-acetylglucosamyl-undecaprenyl diphosphate O-acetyltransferase (LPS O16 antigen biosynthesis), encoded by GAP.
- O-acetyl-rhamanosyl-N-acetylglucosamyl-undecaprenyl diphosphate + UDP-alpha-D-glucose(2-) -> Glucosyl-O-acetyl-rhamanosyl-N-acetylglucosamyl-undecaprenyl diphosphate + hydron + UDP(3-) in the cytosol. Glucosyltransferase I (LPS O16 antigen biosynthesis), encoded by GAP.
- Glucosyl-O-acetyl-rhamanosyl-N-acetylglucosamyl-undecaprenyl diphosphate + UDP-alpha-D-galactofuranose(2-) -> Galactofuranosyl-glucosyl-O-acetyl-rhamanosyl-N-acetylglucosamyl-undecaprenyl diphosphate + hydron + UDP(3-) in the cytosol. Galactofuranosyltransferase (LPS O16 antigen biosynthesis), encoded by GAP.
- Galactofuranosyl-glucosyl-O-acetyl-rhamanosyl-N-acetylglucosamyl-undecaprenyl diphosphate + UDP-alpha-D-glucose(2-) -> hydron + O16 antigen undecaprenyl diphosphate + UDP(3-) in the cytosol. Glucosyltransferase II (LPS O16 antigen biosynthesis), no gene assigned.
- Poly-?-1,6-N-acetyl-D-glucosamine + UDP(3-) <-> UDP-N-acetyl-alpha-D-glucosamine(2-) in the cytosol. Poly-?-1,6-N-acetyl-D-glucosamine synthase, encoded by KGIMLKEO_05222 and KGIMLKEO_05223.
- H2O + Tetradecanoyl-phosphate (n-C14:0) -> 2 hydron + phosphate + tetradecanoate in the cytosol. Acylphosphatase (C14:0), encoded by KGIMLKEO_04575.
- PE(0:0/14:0) + ATP(4-) + tetradecanoate -> adenosine 5'-monophosphate(2-) + Phosphatidylethanolamine (ditetradecanoyl, n-C14:0) + diphosphate(3-) in the cytosol. 2-acyl-glycerophospho-ethanolamine acyltransferase (n-C14:0), encoded by KGIMLKEO_01827.
- 2-Acyl-sn-glycero-3-phosphoglycerol (n-C14:0) + ATP(4-) + tetradecanoate -> adenosine 5'-monophosphate(2-) + Phosphatidylglycerol (ditetradecanoyl, n-C14:0) + diphosphate(3-) in the cytosol. 2-acyl-glycerophospho-glycerol acyltransferase (n-C14:0), encoded by KGIMLKEO_01827.
- 2-Acyl-sn-glycero-3-phosphoglycerol (n-C14:0) + Phosphatidylglycerol (ditetradecanoyl, n-C14:0) -> Acyl phosphatidylglycerol (n-C14:0) + sn-glycero-3-phosphoglycerol(1-) in the cytosol. Lysophospholipase L2 (acyltransferase, 2-acyl-glycerophosphoglycerol, n-C14:0), encoded by KGIMLKEO_02913.
- PE(0:0/14:0) + Phosphatidylglycerol (ditetradecanoyl, n-C14:0) -> Acyl phosphatidylglycerol (n-C14:0) + glycerophosphatidylethanolamine in the cytosol. Lysophospholipase L2 (acyltransferase, 2-acyl-glycerophosphoethanolamine, n-C14:0), encoded by KGIMLKEO_02913.
- L-cysteine zwitterion + SufSE sulfur acceptor complex -> L-alanine + SufSE with bound sulfur in the cytosol. SUF Cysteine desulfuration, encoded by KGIMLKEO_00465 and KGIMLKEO_00466.
- FADH2(2-) + 2 Ferrichrome -> FAD + 2 iron(2+) + 2 Ferrichrome minus Fe(III) + 2 hydron in the cytosol. Ferrichrome reductase, no gene assigned.
- 2 Aerobactin + FADH2(2-) -> 2 aerobactinate(3-) + FAD + 2 iron(2+) + 2 hydron in the cytosol. Aerobactin reductase, no gene assigned.
- FADH2(2-) + 2 Generic ferrioxamine-Fe-III -> FAD + 2 iron(2+) + 2 Ferroxamine minus Fe(3) + 2 hydron in the cytosol. Ferroxamine reductase, encoded by KGIMLKEO_03518.
- FADH2(2-) + 2 Fe(III)hydroxamate -> FAD + 2 iron(2+) + 2 Fe(III)hydoxamate, unloaded + 2 hydron in the cytosol. Fe(III)hydroxamate reductase, no gene assigned.
- 2 Coprogen + FADH2(2-) -> 2 Coprogen unloaded (no Fe(III)) + FAD + 2 iron(2+) + 2 hydron in the cytosol. Coprogen(Fe(III)) reductase, no gene assigned.
- FAD + palmitoyl-CoA(4-) <-> FADH2(2-) + (E)-hexadec-2-enoyl-CoA(4-) in the cytosol. Acyl-CoA dehydrogenase (hexadecanoyl-CoA), encoded by KGIMLKEO_03785.
- FAD + stearoyl-CoA(4-) <-> FADH2(2-) + trans-2-octadecenoyl-CoA(4-) in the cytosol. Acyl-CoA dehydrogenase (octadecanoyl-CoA), encoded by KGIMLKEO_03785.
- lauroyl-CoA(4-) + FAD <-> trans-dodec-2-enoyl-CoA(4-) + FADH2(2-) in the cytosol. Acyl-CoA dehydrogenase (dodecanoyl-CoA), encoded by KGIMLKEO_03785.
- FAD + octanoyl-CoA(4-) <-> FADH2(2-) + trans-oct-2-enoyl-CoA(4-) in the cytosol. Acyl-CoA dehydrogenase (octanoyl-CoA), encoded by KGIMLKEO_03785.
- FAD + hexanoyl-CoA(4-) <-> FADH2(2-) + trans-hex-2-enoyl-CoA(4-) in the cytosol. Acyl-CoA dehydrogenase (hexanoyl-CoA), encoded by KGIMLKEO_03785.
- decanoyl-CoA(4-) + FAD <-> trans-dec-2-enoyl-CoA(4-) + FADH2(2-) in the cytosol. Acyl-CoA dehydrogenase (decanoyl-CoA), encoded by KGIMLKEO_03785.
- FAD + myristoyl-CoA(4-) <-> FADH2(2-) + trans-tetradec-2-enoyl-CoA(4-) in the cytosol. Acyl-CoA dehydrogenase (tetradecanoyl-CoA), encoded by KGIMLKEO_03785.
- crotonoyl-CoA(4-) + FADH2(2-) -> butyryl-CoA(4-) + FAD in the cytosol. Acyl-CoA dehydrogenase (butanoyl-CoA), encoded by KGIMLKEO_00450.
- butyryl-CoA(4-) + FAD -> crotonoyl-CoA(4-) + FADH2(2-) in the cytosol. Acyl-CoA dehydrogenase (butanoyl-CoA), encoded by KGIMLKEO_03785.
- H2O + Octadecanoyl-phosphate (n-C18:0) -> 2 hydron + octadecanoate + phosphate in the cytosol. Acylphosphatase (C18:0), encoded by KGIMLKEO_04575.
- 2-Acyl-sn-glycero-3-phosphoglycerol (n-C18:0) + ATP(4-) + octadecanoate -> adenosine 5'-monophosphate(2-) + Phosphatidylglycerol (dioctadecanoyl, n-C18:0) + diphosphate(3-) in the cytosol. 2-acyl-glycerophospho-glycerol acyltransferase (n-C18:0), encoded by KGIMLKEO_01827.
- CDP-1,2-ditetradec-7-enoylglycerol + sn-glycerol 3-phosphate(2-) -> cytidine 5'-monophosphate(2-) + hydron + Phosphatidylglycerophosphate (ditetradec-7-enoyl, n-C14:1) in the cytosol. Phosphatidylglycerol synthase (n-C14:1), encoded by KGIMLKEO_00085.
- H2O + Phosphatidylglycerophosphate (ditetradec-7-enoyl, n-C14:1) -> Phosphatidylglycerol (ditetradec-7-enoyl, n-C14:1) + phosphate in the cytosol. Phosphatidylglycerol phosphate phosphatase (n-C14:1), encoded by KGIMLKEO_03961 or KGIMLKEO_00976.
- CDP-1,2-ditetradec-7-enoylglycerol + L-serine -> cytidine 5'-monophosphate(2-) + hydron + Phosphatidylserine (ditetradec-7-enoyl, n-C14:1) in the cytosol. Phosphatidylserine syntase (n-C14:1), encoded by KGIMLKEO_01584.
- CDP-1,2-dioctadecanoylglycerol + L-serine -> cytidine 5'-monophosphate(2-) + hydron + Phosphatidylserine (dioctadecanoyl, n-C18:0) in the cytosol. Phosphatidylserine syntase (n-C18:0), encoded by KGIMLKEO_01584.
- CDP-1,2-dioctadecanoylglycerol + H2O -> cytidine 5'-monophosphate(2-) + 2 hydron + 1,2-dioctadecanoyl-sn-glycerol 3-phosphate in the cytosol. CDP-Diacylglycerol pyrophostatase (n-C18:0), encoded by KGIMLKEO_03050.
- H2O + 1,2-dioctadecanoyl-sn-glycerol 3-phosphate -> 1,2-dioctadecanoyl-sn-glycerol + phosphate in the cytosol. Phosphatidate phosphatase (n-C18:0), encoded by KGIMLKEO_00976.
- 1,2-dioctadecanoyl-sn-glycerol + ATP(4-) -> ADP(3-) + hydron + 1,2-dioctadecanoyl-sn-glycerol 3-phosphate in the cytosol. Diacylglycerol kinase (n-C18:0), encoded by KGIMLKEO_03191.
- CDP-1,2-ditetradecanoylglycerol + H2O -> cytidine 5'-monophosphate(2-) + 2 hydron + 1,2-dimyrsitoylphosphatidate(2-) in the cytosol. CDP-Diacylglycerol pyrophostatase (n-C14:0), encoded by KGIMLKEO_03050.
- CDP-1,2-ditetradecanoylglycerol + sn-glycerol 3-phosphate(2-) -> cytidine 5'-monophosphate(2-) + hydron + Phosphatidylglycerophosphate (ditetradecanoyl, n-C14:0) in the cytosol. Phosphatidylglycerol synthase (n-C14:0), encoded by KGIMLKEO_00085.
- H2O + Phosphatidylglycerophosphate (ditetradecanoyl, n-C14:0) -> Phosphatidylglycerol (ditetradecanoyl, n-C14:0) + phosphate in the cytosol. Phosphatidylglycerol phosphate phosphatase (n-C14:0), encoded by KGIMLKEO_03961 or KGIMLKEO_00976.
- lipid X(2-) + UDP-2,3-bis(3-hydroxytetradecanoyl)glucosamine -> hydron + 2,3,2',3'-tetrakis(3-hydroxytetradecanoyl)-alpha-D-glucosaminyl-1,6-beta-D-glucosamine 1-phosphate(2-) + UDP(3-) in the cytosol. Lipid A disaccaride synthase, encoded by KGIMLKEO_03743.
- (R)-3-Hydroxytetradecanoyl-[acyl-carrier protein] -> H2O + Trans-Tetradec-2-enoyl-[acyl-carrier protein] in the cytosol. 3-hydroxyacyl-[acyl-carrier-protein] dehydratase (n-C14:0), encoded by KGIMLKEO_04561 or KGIMLKEO_03741.
- CDP-1,2-dioctadec-11-enoylglycerol + sn-glycerol 3-phosphate(2-) -> cytidine 5'-monophosphate(2-) + hydron + Phosphatidylglycerophosphate (dioctadec-11-enoyl, n-C18:1) in the cytosol. Phosphatidylglycerol synthase (n-C18:1), encoded by KGIMLKEO_00085.
- H2O + Phosphatidylglycerophosphate (dioctadec-11-enoyl, n-C18:1) -> Phosphatidylglycerol (dioctadec-11-enoyl, n-C18:1) + phosphate in the cytosol. Phosphatidylglycerol phosphate phosphatase (n-C18:1), encoded by KGIMLKEO_00976 or KGIMLKEO_03961.
- 2-Acyl-sn-glycero-3-phosphoglycerol (n-C18:1) + Phosphatidylglycerol (dioctadec-11-enoyl, n-C18:1) -> Acyl phosphatidylglycerol (n-C18:1) + sn-glycero-3-phosphoglycerol(1-) in the cytosol. Lysophospholipase L2 (acyltransferase, 2-acyl-glycerophosphoglycerol, n-C18:1), encoded by KGIMLKEO_02913.
- 2-Acyl-sn-glycero-3-phosphoethanolamine (n-C18:1) + Phosphatidylglycerol (dioctadec-11-enoyl, n-C18:1) -> Acyl phosphatidylglycerol (n-C18:1) + glycerophosphatidylethanolamine in the cytosol. Lysophospholipase L2 (acyltransferase, 2-acyl-glycerophosphoethanolamine, n-C18:1), encoded by KGIMLKEO_02913.
- 2 (S)-S-adenosyl-L-methionine + Phosphatidylglycerol (dioctadec-11-enoyl, n-C18:1) -> 2 S-adenosyl-L-homocysteine zwitterion + Cyclopropane phosphatidylglycerol (dioctadec-11,12-cyclo-anoyl, n-C18:0 cyclo) + 2 hydron in the cytosol. Cyclopropane fatty acid synthase (Phosphatidylglycerol, n-C18:0), encoded by KGIMLKEO_00484.
- CDP-1,2-dioctadec-11-enoylglycerol + L-serine -> cytidine 5'-monophosphate(2-) + hydron + Phosphatidylserine (dioctadec-11-enoyl, n-C18:1) in the cytosol. Phosphatidylserine syntase (n-C18:1), encoded by KGIMLKEO_01584.
- GDP(3-) + Glutaredoxin (reduced) -> dGDP(3-) + Glutaredoxin (oxidized) + H2O in the cytosol. Ribonucleoside-diphosphate reductase (GDP) (glutaredoxin), encoded by (KGIMLKEO_04437 and KGIMLKEO_01656 and KGIMLKEO_01657) or (KGIMLKEO_01656 and KGIMLKEO_01657 and KGIMLKEO_05352) or (KGIMLKEO_01656 and KGIMLKEO_01657 and KGIMLKEO_00492) or (KGIMLKEO_01656 and KGIMLKEO_01657 and KGIMLKEO_02646).
- CDP-1,2-dihexadec-9-enoylglycerol + L-serine -> cytidine 5'-monophosphate(2-) + hydron + Phosphatidylserine (dihexadec-9-enoyl, n-C16:1) in the cytosol. Phosphatidylserine syntase (n-C16:1), encoded by KGIMLKEO_01584.
- CDP-1,2-dihexadec-9-enoylglycerol + sn-glycerol 3-phosphate(2-) -> cytidine 5'-monophosphate(2-) + hydron + Phosphatidylglycerophosphate (dihexadec-9-enoyl, n-C16:1) in the cytosol. Phosphatidylglycerol synthase (n-C16:1), encoded by KGIMLKEO_00085.
- H2O + Phosphatidylglycerophosphate (dihexadec-9-enoyl, n-C16:1) -> Phosphatidylglycerol (dihexadec-9-enoyl, n-C16:1) + phosphate in the cytosol. Phosphatidylglycerol phosphate phosphatase (n-C16:1), encoded by KGIMLKEO_03961 or KGIMLKEO_00976.
- butane-1-sulfonate + FMNH2(2-) + dioxygen -> butanal + FMN + H2O + hydron + sulfite in the cytosol. FMNH2-dependent monooxygenase (butanesulfonate), encoded by KGIMLKEO_04542.
- 2 Fe(III)hydroxamate + FMNH2(2-) -> 2 iron(2+) + 2 Fe(III)hydoxamate, unloaded + FMN + 2 hydron in the cytosol. Fe(III)hydroxamate reductase, no gene assigned.
- FMNH2(2-) + dioxygen + sulfonatoacetate -> FMN + glyoxylate + H2O + hydron + sulfite in the cytosol. FMNH2-dependent monooxygenase (sulfoacetate), encoded by KGIMLKEO_04542.
- 2 Ferrichrome + FMNH2(2-) -> 2 iron(2+) + 2 Ferrichrome minus Fe(III) + FMN + 2 hydron in the cytosol. Ferrichrome reductase, no gene assigned.
- 2 Aerobactin + FMNH2(2-) -> 2 aerobactinate(3-) + 2 iron(2+) + FMN + 2 hydron in the cytosol. Aerobactin reductase, no gene assigned.
- 2 Generic ferrioxamine-Fe-III + FMNH2(2-) -> 2 iron(2+) + 2 Ferroxamine minus Fe(3) + FMN + 2 hydron in the cytosol. Ferroxamine reductase, encoded by KGIMLKEO_03518.
- 2 Fe-enterobactin + FMNH2(2-) -> 2 enterobactin + 2 iron(2+) + FMN + 2 hydron in the cytosol. Fe-enterobactin reduction (Fe(III)-unloading), no gene assigned.
- FMNH2(2-) + methanesulfonate + dioxygen -> formaldehyde + FMN + H2O + hydron + sulfite in the cytosol. FMNH2-dependent monooxygenase (methanesulfonate), encoded by KGIMLKEO_04542.
- 2 Coprogen + FMNH2(2-) -> 2 Coprogen unloaded (no Fe(III)) + 2 iron(2+) + FMN + 2 hydron in the cytosol. Coprogen(Fe(III)) reductase, no gene assigned.
- Dihydroneopterin <-> 2-amino-6-(hydroxymethyl)-7,8-dihydropteridin-4-ol + (Z)-1,2-ethenediol in the cytosol. Dihydroneopterin aldolase reversible, encoded by KGIMLKEO_02084.
- CDP-1,2-didodecanoylglycerol + H2O -> cytidine 5'-monophosphate(2-) + 2 hydron + 1,2-didodecanoyl-sn-glycerol 3-phosphate in the cytosol. CDP-Diacylglycerol pyrophostatase (n-C12:0), encoded by KGIMLKEO_03050.
- CDP-1,2-didodecanoylglycerol + L-serine -> cytidine 5'-monophosphate(2-) + hydron + Phosphatidylserine (didodecanoyl, n-C12:0) in the cytosol. Phosphatidylserine syntase (n-C12:0), encoded by KGIMLKEO_01584.
- sn-glycerol 3-phosphate(2-) + Octadecanoyl-phosphate (n-C18:1) -> 1-octadec-11-enoyl-sn-glycerol 3-phosphate + hydron + phosphate in the cytosol. Acyl-phosphate:glycerol-3-phosphate acyltransferase (C18:1), encoded by KGIMLKEO_02085.
- H2O + Octadecanoyl-phosphate (n-C18:1) -> 2 hydron + oleate + phosphate in the cytosol. Acylphosphatase (C18:1), encoded by KGIMLKEO_04575.
- 2-Acyl-sn-glycero-3-phosphoglycerol (n-C18:1) + ATP(4-) + oleate -> adenosine 5'-monophosphate(2-) + Phosphatidylglycerol (dioctadec-11-enoyl, n-C18:1) + diphosphate(3-) in the cytosol. 2-acyl-glycerophospho-glycerol acyltransferase (n-C18:1), encoded by KGIMLKEO_01827.
- 2-Acyl-sn-glycero-3-phosphoethanolamine (n-C18:1) + ATP(4-) + oleate -> adenosine 5'-monophosphate(2-) + Phosphatidylethanolamine (dioctadec-11-enoyl, n-C18:1) + diphosphate(3-) in the cytosol. 2-acyl-glycerophospho-ethanolamine acyltransferase (n-C18:1), encoded by KGIMLKEO_01827.
- L-methionine (S)-S-oxide + Reduced thioredoxin -> H2O + L-methionine + Oxidized thioredoxin in the cytosol. L-methionine-S-oxide reductase, encoded by (KGIMLKEO_01581 and KGIMLKEO_03389) or (KGIMLKEO_02867 and KGIMLKEO_03389) or (KGIMLKEO_02594 and KGIMLKEO_01581) or (KGIMLKEO_02594 and KGIMLKEO_02867).
- L-methionine (R)-S-oxide + Reduced thioredoxin -> H2O + L-methionine + Oxidized thioredoxin in the cytosol. L-methionine-R-sulfoxide reductase, encoded by (KGIMLKEO_01581 and KGIMLKEO_00364) or (KGIMLKEO_02867 and KGIMLKEO_00364) or (KGIMLKEO_00311 and KGIMLKEO_02867) or (KGIMLKEO_00311 and KGIMLKEO_01581).
- GDP(3-) + Reduced thioredoxin -> dGDP(3-) + H2O + Oxidized thioredoxin in the cytosol. Ribonucleoside-diphosphate reductase (GDP), encoded by (KGIMLKEO_02867 and KGIMLKEO_01203 and KGIMLKEO_01204) or (KGIMLKEO_01581 and KGIMLKEO_01203 and KGIMLKEO_01204).
- hydrogen peroxide + Reduced thioredoxin -> 2 H2O + Oxidized thioredoxin in the cytosol. Hydrogen peroxide reductase (thioredoxin), encoded by (KGIMLKEO_02867 and KGIMLKEO_01476) or KGIMLKEO_00433 or (KGIMLKEO_01581 and KGIMLKEO_01476).
- Fused thiol:disulfide interchange protein (oxidized) + Reduced thioredoxin -> Fused thiol:disulfide interchange protein (reduced) + Oxidized thioredoxin in the cytosol. DsbD reductase, encoded by (KGIMLKEO_01581 and KGIMLKEO_03305) or (KGIMLKEO_02867 and KGIMLKEO_03305).
- 2-trans,6-trans-farnesyl diphosphate(3-) + H2O + ferroheme b(2-) -> ferroheme o(2-) + diphosphate(3-) in the cytosol. Heme O synthase, encoded by KGIMLKEO_03972.
- chorismate(2-) -> isochorismate(2-) in the cytosol. isochorismate synthase, encoded by KGIMLKEO_04148.
- 7,8-dihydroneopterin 3'-phosphate(2-) + H2O -> Dihydroneopterin + phosphate in the cytosol. Dihydroneopterin monophosphate dephosphorylase, no gene assigned.
- Dihydroneopterin <-> 7,8-dihydromonapterin in the cytosol. Dihydroneopterin epimerase, encoded by KGIMLKEO_02084.
- hydrogen cyanide + Thiosulfate -> hydron + sulfite + thiocyanate in the cytosol. Cyanide sulfurtransferase, encoded by KGIMLKEO_02426 or KGIMLKEO_01647 or KGIMLKEO_01525.
- GDP-alpha-D-mannose(2-) -> Ecoli_panGEMs__gdpofuc_DUP1 + H2O in the cytosol. GDP-D-mannose dehydratase, encoded by KGIMLKEO_05004.
- Ecoli_panGEMs__gdpofuc_DUP1 -> GDP-4-dehydro-6-deoxy-alpha-D-mannose(2-) in the cytosol. GDP-4-dehydro-6-deoxy-D-mannose epimerase, encoded by KGIMLKEO_05005.
- L-glutamine + H2O -> L-glutamate(1-) + ammonium in the cytosol. glutaminase, encoded by KGIMLKEO_04028 or KGIMLKEO_00800.
- dTDP-4-dehydro-6-deoxy-alpha-D-glucose(2-) + L-glutamate(1-) -> 2-oxoglutarate(2-) + DTDP-4-amino-4,6-dideoxy-D-galactose in the cytosol. DTDP-4-amino-4,6-dideoxy-D-glucose transaminase, encoded by KGIMLKEO_02876.
- L-ascorbate-6-phosphate + H2O -> 3-dehydro-L-gulonate 6-phosphate + hydron in the cytosol. L-ascorbate 6-phosphate lactonase, encoded by KGIMLKEO_03362.
- H2O + hydrogenphosphite -> dihydrogen + phosphate in the periplasm. Phosphonate hydrogenase (periplasm), encoded by KGIMLKEO_03924.
- hydrogen cyanide + Thiosulfate -> hydron + sulfite + thiocyanate in the periplasm. Cyanide sulfurtransferase (periplasmic), encoded by KGIMLKEO_00941.
- 2 hydron + 2 superoxide -> hydrogen peroxide + dioxygen in the periplasm. superoxide dismutase (EC 1.15.1.1), encoded by KGIMLKEO_00500.
- Core oligosaccharide lipid A + hydron + hexadecanoate -> H2O + Hepta-acylated core oligosaccharide lipid A (E. coli) in the extracellular space. Core oligosaccharide lipid A:hexadecanoate transferase (n-C16:0) (extracellular membrane), encoded by KGIMLKEO_04180.
- hydron + hexadecanoate + (Kdo)2-lipid A(6-) (E. coli) -> H2O + Hepta-acylated KDO(2)-lipid (A) in the extracellular space. Lipid A:hexadecanoate transferase (n-C16:0) (extracellular membrane), encoded by KGIMLKEO_04180.
- 2 alpha-D-FucNAc4-(1->4)-beta-D-ManNAcA-(1->4)-D-GlcNAc-undecaprenyl diphosphate(3-) -> (enterobacterial common antigen)x2 undecaprenyl-diphosphate + hydron + ditrans,polycis-undecaprenyl diphosphate(3-) in the periplasm. Enterobacterial common antigen polymerase (periplasm), encoded by KGIMLKEO_02870 and KGIMLKEO_02879.
- (enterobacterial common antigen)x2 undecaprenyl-diphosphate + alpha-D-FucNAc4-(1->4)-beta-D-ManNAcA-(1->4)-D-GlcNAc-undecaprenyl diphosphate(3-) -> (enterobacterial common antigen)x3 undecaprenyl-diphosphate + hydron + ditrans,polycis-undecaprenyl diphosphate(3-) in the periplasm. Enterobacterial common antigen polymerase (periplasm), encoded by KGIMLKEO_02870 and KGIMLKEO_02879.
- (enterobacterial common antigen)x3 undecaprenyl-diphosphate + alpha-D-FucNAc4-(1->4)-beta-D-ManNAcA-(1->4)-D-GlcNAc-undecaprenyl diphosphate(3-) -> (enterobacterial common antigen)x4 undecaprenyl-diphosphate + hydron + ditrans,polycis-undecaprenyl diphosphate(3-) in the periplasm. Enterobacterial common antigen polymerase (periplasm), encoded by KGIMLKEO_02870 and KGIMLKEO_02879.
- Core oligosaccharide lipid A + (enterobacterial common antigen)x4 undecaprenyl-diphosphate -> (enterobacterial common antigen)x4 core oligosaccharide lipid A + hydron + ditrans,polycis-undecaprenyl diphosphate(3-) in the periplasm. Enterobacterial common antigen (x4) O-antigen ligase (periplasm), encoded by GAP.
- Core oligosaccharide lipid A + ditrans,polycis-undecaprenyl diphosphate(3-) -> Core oligosaccharide lipid A diphosphate + ditrans,polycis-undecaprenyl phosphate(2-) in the periplasm. Lipid A core kinase (periplasm), encoded by KGIMLKEO_01148.
- 2 Fe(III)hydroxamate + 1,5-dihydroriboflavin -> 2 iron(2+) + 2 Fe(III)hydoxamate, unloaded + 2 hydron + riboflavin in the cytosol. Fe(III)hydroxamate reductase, no gene assigned.
- 2 Fe-enterobactin + 1,5-dihydroriboflavin -> 2 enterobactin + 2 iron(2+) + 2 hydron + riboflavin in the cytosol. Fe-enterobactin reduction (Fe(III)-unloading), no gene assigned.
- Core oligosaccharide lipid A + Undecaprenyl phosphate-4-amino-4-deoxy-L-arabinose -> 4-Amino-4-deoxy-L-arabinose modified core oligosaccharide lipid A + ditrans,polycis-undecaprenyl phosphate(2-) in the periplasm. 4-amino-4-deoxy-L-arabinotransferase (LPS lipid A modification, periplasmic face of membrane)), encoded by KGIMLKEO_01228.
- N-Acetyl-D-glucosamine(anhydrous)N-Acetylmuramyl-tetrapeptide + H2O -> L-alanine-D-glutamate-meso-2,6-diaminoheptanedioate-D-alanine + N-Acetyl-D-glucosamine(anhydrous)N-Acetylmuramic acid in the cytosol. N-Acetyl-D-glucosamine(anhydrous)N-Acetylmuramyl-tetrapeptide amidase, encoded by KGIMLKEO_03669.
- L-alanine-D-glutamate-meso-2,6-diaminoheptanedioate-D-alanine + H2O -> L-alanine-D-glutamate-meso-2,6-diaminoheptanedioate + D-alanine in the cytosol. Tetrapeptide L,D-carboxypeptidase, encoded by KGIMLKEO_04802.
- L-alanine-D-glutamate-meso-2,6-diaminoheptanedioate + H2O -> meso-2,6-diaminopimelic acid dizwitterion + L-alanyl-D-glutamate(1-) in the cytosol. L-alanyl-gamma-D-glutamyl-meso-diaminopimelate hydrolase, encoded by KGIMLKEO_00922.
- L-alanine-D-glutamate-meso-2,6-diaminoheptanedioate + ATP(4-) + UDP-N-acetyl-alpha-D-muramate(3-) -> ADP(3-) + hydron + phosphate + UDP-N-acetyl-alpha-D-muramoyl-L-alanyl-D-gamma-glutamyl-meso-2,6-diaminoheptanedioate(4-) in the cytosol. UDP-N-acetylmuramate:L-alanyl-gamma-D-glutamyl-meso-diaminopimelate ligase, encoded by KGIMLKEO_03401.
- D-alanine + FAD + H2O -> FADH2(2-) + ammonium + pyruvate in the cytosol. D-Amino acid dehydrogenase, encoded by KGIMLKEO_04794.
- L-alanine-D-glutamate-meso-2,6-diaminoheptanedioate-D-alanine + ATP(4-) + UDP-N-acetyl-alpha-D-muramate(3-) -> ADP(3-) + hydron + phosphate + UDP-N-acetylmuramoyl-L-alanyl-D-gamma-glutamyl-meso-2,6-diaminopimelate-D-alanine in the cytosol. UDP-N-acetylmuramate:L-alanyl-gamma-D-glutamyl-meso-diaminopimelate-D-alanine ligase, encoded by KGIMLKEO_03401.
- H2O + UDP-N-acetylmuramoyl-L-alanyl-D-gamma-glutamyl-meso-2,6-diaminopimelate-D-alanine -> D-alanine + UDP-N-acetyl-alpha-D-muramoyl-L-alanyl-D-gamma-glutamyl-meso-2,6-diaminoheptanedioate(4-) in the cytosol. UDP-N-acetylmuramoyl-L-alanyl-D-gamma-glutamyl-meso-2,6-diaminopimelate-D-alanine L,D-carboxypeptidase, encoded by KGIMLKEO_04802.
- N-Acetyl-D-glucosamine(anhydrous)N-Acetylmuramic acid + H2O -> N-acetyl-D-glucosamine + 1,6-anhydro-N-acetyl-beta-muramate in the cytosol. N-Acetyl-D-glucosamine(anhydrous)N-Acetylmuramyl beta -1,4-N-acetylglucosaminidase, encoded by KGIMLKEO_05394.
- 2,3-diaminopropionate + H2O -> 2 ammonium + pyruvate in the cytosol. 2,3-diaminopropionate amonnia lyase, encoded by KGIMLKEO_01855.
- 2 Aerobactin + 1,5-dihydroriboflavin -> 2 aerobactinate(3-) + 2 iron(2+) + 2 hydron + riboflavin in the cytosol. Aerobactin reductase, no gene assigned.
- 2 Generic ferrioxamine-Fe-III + 1,5-dihydroriboflavin -> 2 iron(2+) + 2 Ferroxamine minus Fe(3) + 2 hydron + riboflavin in the cytosol. Ferroxamine reductase, encoded by KGIMLKEO_03518.
- 2 Ferrichrome + 1,5-dihydroriboflavin -> 2 iron(2+) + 2 Ferrichrome minus Fe(III) + 2 hydron + riboflavin in the cytosol. Ferrichrome reductase, no gene assigned.
- 2 Coprogen + 1,5-dihydroriboflavin -> 2 Coprogen unloaded (no Fe(III)) + 2 iron(2+) + 2 hydron + riboflavin in the cytosol. Coprogen(Fe(III)) reductase, no gene assigned.
- 1,4-alpha-D-glucan -> Maltohexaose in the cytosol. Alpha-amylase, encoded by KGIMLKEO_00070.
- 1,4-alpha-D-glucan -> Maltohexaose in the periplasm. Alpha-amylase (periplasm), encoded by KGIMLKEO_02614.
- N-Acetyl-D-glucosamine(anhydrous)N-Acetylmuramyl-tetrapeptide + H2O -> D-alanine + N-Acetyl-D-glucosamine(anhydrous)N-Acetylmuramyl-tripeptide in the cytosol. N-Acetyl-D-glucosamine(anhydrous)N-Acetylmuramyl-tetrapeptide L,D-carboxypeptidase, encoded by KGIMLKEO_04802.
- N-Acetyl-D-glucosamine(anhydrous)N-Acetylmuramyl-tripeptide + H2O -> L-alanine-D-glutamate-meso-2,6-diaminoheptanedioate + N-Acetyl-D-glucosamine(anhydrous)N-Acetylmuramic acid in the cytosol. N-Acetyl-D-glucosamine(anhydrous)N-Acetylmuramyl-tripeptide amidase, encoded by KGIMLKEO_03669.
- N-Acetyl-D-glucosamine(anhydrous)N-Acetylmuramyl-tripeptide + H2O -> N-acetyl-D-glucosamine + 1,6-anhydrous-N-Acetylmuramyl-tripeptide in the cytosol. N-Acetyl-D-glucosamine(anhydrous)N-Acetylmuramyl-tripeptide beta -1,4-N-acetylglucosaminidase, encoded by KGIMLKEO_05394.
- 1,6-anhydrous-N-Acetylmuramyl-tripeptide + H2O -> L-alanine-D-glutamate-meso-2,6-diaminoheptanedioate + 1,6-anhydro-N-acetyl-beta-muramate in the cytosol. Anhydrous-N-Acetylmuramyl-tripeptide amidase, encoded by KGIMLKEO_03669.
- ATP(4-) + H2O + selanide -> adenosine 5'-monophosphate(2-) + phosphate + Selenophosphate in the cytosol. Selenophosphate synthase, encoded by KGIMLKEO_00379.
- Ecoli_panGEMs__C16638 + H2O + Selenophosphate -> 2 phosphate + Ecoli_panGEMs__sectrna in the cytosol. selenophosphate:O-phospho-L-seryl-tRNASec selenium transferase, encoded by KGIMLKEO_02628.
- ditrans,polycis-undecaprenyl phosphate(2-) + UDP-4-deoxy-4-formamido-beta-L-arabinopyranose(2-) -> Undecaprenyl phosphate-4-amino-4-formyl-L-arabinose + UDP(3-) in the cytosol. Undecaprenyl phosphate-L-Ara4FN transferase, encoded by KGIMLKEO_01225.
- H2O + Undecaprenyl phosphate-4-amino-4-formyl-L-arabinose -> formate + Undecaprenyl phosphate-4-amino-4-deoxy-L-arabinose in the cytosol. Undecaprenyl phosphate-L-Ara4FN formylase, encoded by KGIMLKEO_01227.
- ADP-L-glycero-beta-D-manno-heptose(2-) + heptosyl-(KDO)2-lipid A(6-) -> ADP(3-) + hydron + Heptosyl-heptosyl-kdo2-lipidA in the cytosol. Heptosyltransferase II (LPS core synthesis), encoded by KGIMLKEO_02655.
- ATP(4-) + Heptosyl-heptosyl-kdo2-lipidA -> ADP(3-) + hydron + Phospho-heptosyl-heptosyl-kdo2-lipidA in the cytosol. LPS heptose kinase I (LPS core synthesis), encoded by KGIMLKEO_02663.
- ADP-L-glycero-beta-D-manno-heptose(2-) + Phospho-heptosyl-heptosyl-kdo2-lipidA -> ADP(3-) + hydron + Heptosyl-phospho-heptosyl-heptosyl-kdo2-lipidA in the cytosol. Heptosyltransferase III (LPS core synthesis), encoded by KGIMLKEO_02665.
- ATP(4-) + Heptosyl-phospho-heptosyl-heptosyl-kdo2-lipidA -> ADP(3-) + hydron + Phospho-heptosyl-phospho-heptosyl-heptosyl-kdo2-lipidA in the cytosol. LPS heptose kinase II (LPS core synthesis), encoded by GAP.
- CMP-3-deoxy-beta-D-manno-octulosonate(2-) + Phospho-heptosyl-phospho-heptosyl-heptosyl-kdo2-lipidA -> cytidine 5'-monophosphate(2-) + hydron + Kdo-phospho-heptosyl-phospho-heptosyl-heptosyl-kdo2-lipidA in the cytosol. 3-deoxy-D-manno-octulosonic acid transferase III (LPS core biosynthesis), encoded by GAP.
- dTDP-6-deoxy-beta-L-mannose(2-) + Kdo-phospho-heptosyl-phospho-heptosyl-heptosyl-kdo2-lipidA -> dTDP(3-) + hydron + Inner core oligosaccharide lipid A (E coli) in the cytosol. Rhamnosyltransferase I (LPS core biosynthesis), encoded by GAP.
- Inner core oligosaccharide lipid A (E coli) + UDP-alpha-D-glucose(2-) -> Glucosyl-inner core oligosaccharide lipid A + hydron + UDP(3-) in the cytosol. Glucosyltransferase I (LPS core synthesis), encoded by KGIMLKEO_02664.
- Glucosyl-inner core oligosaccharide lipid A + UDP-alpha-D-glucose(2-) -> Galactosyl-glucosyl-inner core oligosaccharide lipid A + hydron + UDP(3-) in the cytosol. Galactosyltransferase I (LPS core synthesis), encoded by GAP.
- Galactosyl-glucosyl-inner core oligosaccharide lipid A + UDP-alpha-D-glucose(2-) -> Glucosyl-galactosyl-glucosyl-inner core oligosaccharide lipid A + hydron + UDP(3-) in the cytosol. Glucosyltransferase II (LPS core synthesis), encoded by GAP.
- Glucosyl-galactosyl-glucosyl-inner core oligosaccharide lipid A + UDP-alpha-D-glucose(2-) -> Glucosyl-glucosyl-galactosyl-glucosyl-inner core oligosaccharide lipid A + hydron + UDP(3-) in the cytosol. Glucosyltransferase III (LPS core synthesis), encoded by GAP.
- ADP-L-glycero-beta-D-manno-heptose(2-) + Glucosyl-glucosyl-galactosyl-glucosyl-inner core oligosaccharide lipid A -> ADP(3-) + Core oligosaccharide lipid A + hydron in the cytosol. Heptosyltransferase IV (LPS core synthesis), encoded by GAP.
- ATP(4-) + H2O -> ADP(3-) + hydron + phosphate in the cytosol. ATP maintenance requirement, encoded by KGIMLKEO_04207 or KGIMLKEO_03331.
- ATP(4-) + 2-formamido-N(1)-(5-O-phosphonato-beta-D-ribosyl)acetamidine -> ADP(3-) + 5-amino-1-(5-phospho-D-ribosyl)imidazole + 2 hydron + phosphate in the cytosol. Phosphoribosylaminoimidazole synthase, encoded by KGIMLKEO_01497.
- 5-amino-1-(5-phospho-D-ribosyl)imidazole + ATP(4-) + hydrogencarbonate -> 5-carboxylatoamino-1-(5-O-phosphonato-D-ribosyl)imidazole(3-) + ADP(3-) + hydron + phosphate in the cytosol. Phosphoribosylaminoimidazole carboxylase, encoded by KGIMLKEO_04069.
- H2O + Phosphatidylethanolamine (ditetradecanoyl, n-C14:0) -> PE(0:0/14:0) + hydron + tetradecanoate in the periplasm. Phospholipase A1 (phosphatidylethanolamine, n-C14:0) (periplasm), encoded by KGIMLKEO_02909.
- H2O + Phosphatidylethanolamine (dihexadec-9enoyl, n-C16:1) -> 2-Acyl-sn-glycero-3-phosphoethanolamine (n-C16:1) + hydron + palmitoleate in the periplasm. Phospholipase A1 (phosphatidylethanolamine, n-C16:1) (periplasm), encoded by KGIMLKEO_02909.
- 2-Acyl-sn-glycero-3-phosphoglycerol (n-C16:1) + H2O -> sn-glycero-3-phosphoglycerol(1-) + hydron + palmitoleate in the cytosol. Lysophospholipase L2 (2-acylglycerophosphoglycerol, n-C16:1), encoded by KGIMLKEO_02913.
- 2-Acyl-sn-glycero-3-phosphoglycerol (n-C18:1) + H2O -> sn-glycero-3-phosphoglycerol(1-) + hydron + oleate in the cytosol. Lysophospholipase L2 (2-acylglycerophosphoglycerol, n-C18:1), encoded by KGIMLKEO_02913.
- 2-Acyl-sn-glycero-3-phosphoethanolamine (n-C14:1) + H2O -> glycerophosphatidylethanolamine + hydron + myristoleate in the cytosol. Lysophospholipase L2 (2-acylglycerophosphoethanolamine, n-C14:1), encoded by KGIMLKEO_02913.
- 2-Acyl-sn-glycero-3-phosphoethanolamine (n-C16:1) + H2O -> glycerophosphatidylethanolamine + hydron + palmitoleate in the cytosol. Lysophospholipase L2 (2-acylglycerophosphoethanolamine, n-C16:1), encoded by KGIMLKEO_02913.
- 2-Acyl-sn-glycero-3-phosphoethanolamine (n-C18:1) + H2O -> glycerophosphatidylethanolamine + hydron + oleate in the cytosol. Lysophospholipase L2 (2-acylglycerophosphoethanolamine, n-C18:1), encoded by KGIMLKEO_02913.
- 2-Acyl-sn-glycero-3-phosphoglycerol (n-C18:0) + H2O -> sn-glycero-3-phosphoglycerol(1-) + hydron + octadecanoate in the cytosol. Lysophospholipase L2 (2-acylglycerophosphoglycerol, n-C18:0), encoded by KGIMLKEO_02913.
- 2-Acyl-sn-glycero-3-phosphoglycerol (n-C14:1) + H2O -> sn-glycero-3-phosphoglycerol(1-) + hydron + myristoleate in the cytosol. Lysophospholipase L2 (2-acylglycerophosphoglycerol, n-C14:1), encoded by KGIMLKEO_02913.
- H2O + Phosphatidylethanolamine (didodecanoyl, n-C12:0) -> 2-Acyl-sn-glycero-3-phosphoethanolamine (n-C12:0) + dodecanoate + hydron in the periplasm. Phospholipase A1 (phosphatidylethanolamine, n-C12:0) (periplasm), encoded by KGIMLKEO_02909.
- Applipoprotein + 1,2-dihexadecanoyl-sn-glycero-3-phosphoethanolamine zwitterion -> 2-hexadecanoyl-sn-glycero-3-phosphoethanolamine zwitterion + Lipoprotein in the periplasm. Apolipoprotein N-acyltransferase (phosphatidylethanolamine, periplasm), encoded by KGIMLKEO_00468 and KGIMLKEO_04213.
- H2O + Phosphatidylethanolamine (dioctadec-11-enoyl, n-C18:1) -> 2-Acyl-sn-glycero-3-phosphoethanolamine (n-C18:1) + hydron + oleate in the periplasm. Phospholipase A1 (phosphatidylethanolamine, n-C18:1) (periplasm), encoded by KGIMLKEO_02909.
- H2O + Phosphatidylglycerophosphate (ditetradecanoyl, n-C14:0) -> Phosphatidylglycerol (ditetradecanoyl, n-C14:0) + phosphate in the periplasm. Phosphatidylglycerol phosphate phosphatase (periplasm, n-C14:0), encoded by KGIMLKEO_03961 or KGIMLKEO_00976.
- H2O + Phosphatidylglycerol (ditetradecanoyl, n-C14:0) -> 2-Acyl-sn-glycero-3-phosphoglycerol (n-C14:0) + hydron + tetradecanoate in the periplasm. Phospholipase A1 (phosphatidylglycerol, n-C14:0) (periplasm), encoded by KGIMLKEO_02909.
- H2O + Phosphatidylglycerol (ditetradecanoyl, n-C14:0) -> 1-tetradecanoyl-sn-glycero-3-phospho-(1'-sn-glycerol)(1-) + hydron + tetradecanoate in the periplasm. Phospholipase A2 (phosphatidylglycerol, n-C14:0) (periplasm), encoded by KGIMLKEO_02909.
- 2 Phosphatidylglycerol (ditetradecanoyl, n-C14:0) <-> Cardiolipin (tetratetradecanoyl, n-C14:0) + glycerol in the periplasm. Cardiolipin synthase (periplasmic, n-C14:0), encoded by KGIMLKEO_04869 or KGIMLKEO_04376.
- Cardiolipin (tetratetradecanoyl, n-C14:0) + H2O -> hydron + 1,2-dimyrsitoylphosphatidate(2-) + Phosphatidylglycerol (ditetradecanoyl, n-C14:0) in the periplasm. Cardiolipin hydrolase (periplasm, n-C14:0), no gene assigned.
- H2O + 1,2-dimyrsitoylphosphatidate(2-) -> 1-tetradecanoyl-sn-glycerol 3-phosphate + hydron + tetradecanoate in the periplasm. Phospholipase A2 (phosphatidate, n-C14:0) (periplasm), encoded by KGIMLKEO_02909.
- 1-tetradecanoyl-sn-glycerol 3-phosphate + H2O -> sn-glycerol 3-phosphate(2-) + hydron + tetradecanoate in the periplasm. Lysophospholipase L1 (2-acylglycerophosphotidate, n-C14:0) (periplasm), encoded by KGIMLKEO_04048.
- H2O + 1,2-dimyrsitoylphosphatidate(2-) -> 2-tetradecanoyl-sn-glycerol 3-phosphate + tetradecanoate in the periplasm. Phospholipase A1 (phosphatidate, n-C14:0) (periplasm), encoded by KGIMLKEO_02909.
- 2 Phosphatidylglycerol (dioctadecanoyl, n-C18:0) <-> Cardiolipin (tetraoctadecanoyl, n-C18:0) + glycerol in the periplasm. Cardiolipin synthase (periplasmic, n-C18:0), encoded by KGIMLKEO_04869 or KGIMLKEO_04376.
- Cardiolipin (tetraoctadecanoyl, n-C18:0) + H2O -> hydron + 1,2-dioctadecanoyl-sn-glycerol 3-phosphate + Phosphatidylglycerol (dioctadecanoyl, n-C18:0) in the periplasm. Cardiolipin hydrolase (periplasm, n-C18:0), no gene assigned.
- H2O + 1,2-dioctadecanoyl-sn-glycerol 3-phosphate -> 1,2-dioctadecanoyl-sn-glycerol + phosphate in the periplasm. Phosphatidate phosphatase (periplasmic, n-C18:0), encoded by KGIMLKEO_00976.
- H2O + 1,2-dioctadecanoyl-sn-glycerol 3-phosphate -> 1-stearoyl-sn-glycero-3-phosphate(2-) + hydron + octadecanoate in the periplasm. Phospholipase A2 (phosphatidate, n-C18:0) (periplasm), encoded by KGIMLKEO_02909.
- H2O + 1,2-dioctadecanoyl-sn-glycerol 3-phosphate -> 2-octadecanoyl-sn-glycerol 3-phosphate + octadecanoate in the periplasm. Phospholipase A1 (phosphatidate, n-C18:0) (periplasm), encoded by KGIMLKEO_02909.
- H2O + Phosphatidylglycerol (dioctadecanoyl, n-C18:0) -> 2-Acyl-sn-glycero-3-phosphoglycerol (n-C18:0) + hydron + octadecanoate in the periplasm. Phospholipase A1 (phosphatidylglycerol, n-C18:0) (periplasm), encoded by KGIMLKEO_02909.
- H2O + Phosphatidylglycerol (dioctadecanoyl, n-C18:0) -> 1-octadecanoyl-sn-glycero-3-phospho-(1'-sn-glycerol)(1-) + hydron + octadecanoate in the periplasm. Phospholipase A2 (phosphatidylglycerol, n-C18:0) (periplasm), encoded by KGIMLKEO_02909.
- 2 Phosphatidylglycerol (dioctadec-11-enoyl, n-C18:1) <-> Cardiolipin (tetraoctadec-11-enoyl, n-C18:1) + glycerol in the periplasm. Cardiolipin synthase (periplasmic, n-C18:1), encoded by KGIMLKEO_04869 or KGIMLKEO_04376.